One subsystem of Treponema_bryantii_NK4A124_[TrebryNK4A124_FD] (thh32/MiMiC2), a genome-scale metabolic model of Treponema bryantii NK4A124: 3 reactions and 17 genes.

1. ATP phosphohydrolase (protein-secreting), EC 7.5.2.1, 3.6.3.19
   H2O + ATP => H+ + ADP + Phosphate  (cytosol)
   Genes: ((scaffold00002_278084_279820 or scaffold00003_153300_151831) and scaffold00002_279864_281222) or scaffold00001_393194_391491 or scaffold00001_391092_389647 or scaffold00002_246952_248805 or scaffold00002_245375_246880 or scaffold00005_219759_220826 or scaffold00008_65425_64715 or scaffold00009_111568_110582 or scaffold00010_110641_108923 or scaffold00012_63848_62382 or scaffold00012_84084_85670 or scaffold00014_27443_28609 or scaffold00017_38613_40073 or scaffold00017_36362_38191
   KEGG R00086; MetaNetX MNXR96131

2. ABC-type manganese permease complex, EC 7.3.2.5, 3.6.3.29, 3.6.3.35
   H2O [cytosol] + ATP [cytosol] + Mn2+ [extracellular space] => H+ [cytosol] + ADP [cytosol] + Phosphate [cytosol] + Mn2+ [cytosol]
   Genes: scaffold00014_27458_28612

3. ATP phosphohydrolase (molybdate-importing), EC 7.3.2.5, 3.6.3.29, 3.6.3.35
   H2O [cytosol] + ATP [cytosol] + Molybdate [extracellular space] => H+ [cytosol] + ADP [cytosol] + Phosphate [cytosol] + Molybdate [cytosol]
   Genes: scaffold00014_27458_28612
   MetaNetX MNXR101689

Subsystem: molybdenum cofactor biosynthesis